Metabolic pathways - Tomitella fengzijianii (part 8 of 8)
KEGG pathway toy01100
Organism: Tomitella fengzijianii (Prokaryotes > Bacteria > Actinomycetota > Tomitella)
Derived from the reference map by orthology, which does not show that the pathway is active here.

## Further reactions
3,4-Dihydroxymandelaldehyde <=> 3,4-Dihydroxyphenylethyleneglycol. 3,4-Dihydroxyphenylethyleneglycol + NAD+ <=> 3,4-Dihydroxymandelaldehyde + NADH + H+ (R04880, EC 1.1.1.1). Catalysed by S-(hydroxymethyl)glutathione dehydrogenase / alcohol dehydrogenase: FO059_07865; alcohol dehydrogenase, propanol-preferring: FO059_07045.
Creatinine <=> N-Methylhydantoin. Creatinine + H2O <=> N-Methylhydantoin + Ammonia (R02922, EC 3.5.4.21). Catalysed by cytosine/creatinine deaminase: FO059_06480.
3'-Phosphoadenylyl sulfate <=> Adenylyl sulfate. 3'-Phosphoadenylyl sulfate + H2O <=> Adenylyl sulfate + Orthophosphate (R00508, EC 3.1.3.7). Catalysed by 3'(2'), 5'-bisphosphate nucleotidase: FO059_00640, FO059_07115; bifunctional oligoribonuclease and PAP phosphatase NrnA: FO059_10450.
UDP-L-arabinose <=> UDP-L-arabinofuranose (R09009, EC 5.4.99.9). Catalysed by UDP-galactopyranose mutase: glf.
sn-Glycerol 3-phosphate <=> Glycerol. sn-Glycerol 3-phosphate + H2O <=> Glycerol + Orthophosphate (R00841, EC 3.1.3.21). Catalysed by glycerol-1-phosphatase: FO059_08150.
sn-Glycerol 3-phosphate <=> Glycerone phosphate. sn-Glycerol 3-phosphate + NAD+ <=> Glycerone phosphate + NADH + H+ (R00842, EC 1.1.1.94). Catalysed by glycerol-3-phosphate dehydrogenase (NAD(P)+): FO059_06270, FO059_10855.
sn-Glycerol 3-phosphate <=> Glycerone phosphate. sn-Glycerol 3-phosphate + NADP+ <=> Glycerone phosphate + NADPH + H+ (R00844, EC 1.1.1.94). Catalysed by glycerol-3-phosphate dehydrogenase (NAD(P)+): FO059_06270, FO059_10855.
sn-Glycerol 3-phosphate <=> Glycerol. ATP + Glycerol <=> ADP + sn-Glycerol 3-phosphate (R00847, EC 2.7.1.30). Catalysed by glycerol kinase: glpK (FO059_04655).
sn-Glycerol 3-phosphate <=> Glycerone phosphate. sn-Glycerol 3-phosphate + FAD <=> Glycerone phosphate + FADH2 (R00848, EC 1.1.5.3). Catalysed by glycerol-3-phosphate dehydrogenase: FO059_04660, FO059_14905.
Acylglycerone phosphate <=> O-Alkylglycerone phosphate. Acylglycerone phosphate + Long-chain alcohol <=> O-Alkylglycerone phosphate + Long-chain acid anion (R04311, EC 2.5.1.26). Catalysed by alkyldihydroxyacetonephosphate synthase: FO059_04780, FO059_14895.
1,2-Diacyl-sn-glycerol <=> Phosphatidate. ATP + 1,2-Diacyl-sn-glycerol <=> ADP + Phosphatidate (R02240, EC 2.7.1.107). Catalysed by diacylglycerol kinase (ATP): FO059_14890.
CDP-diacylglycerol <=> Phosphatidylglycerophosphate. CDP-diacylglycerol + sn-Glycerol 3-phosphate <=> CMP + Phosphatidylglycerophosphate (R01801, EC 2.7.8.5). Catalysed by CDP-diacylglycerol---glycerol-3-phosphate 3-phosphatidyltransferase: pgsA (FO059_10350).
CDP-diacylglycerol + Phosphatidylglycerol <=> Cardiolipin. Phosphatidylglycerol + CDP-diacylglycerol <=> Cardiolipin + CMP (R02030, EC 2.7.8.41). Catalysed by cardiolipin synthase (CMP-forming): FO059_08245.
D-Glucose 6-phosphate <=> D-Glucose. ATP + D-Glucose <=> ADP + D-Glucose 6-phosphate (R00299, EC 2.7.1.2). Catalysed by glucokinase: FO059_11900.
D-Glucose 6-phosphate <=> D-Fructose 6-phosphate (R00771, EC 5.3.1.9). Catalysed by glucose-6-phosphate isomerase: FO059_06305.
D-Glucose 6-phosphate <=> 1D-myo-Inositol 3-phosphate (R07324, EC 5.5.1.4). Catalysed by myo-inositol-1-phosphate synthase: FO059_17695.
D-Ornithine <=> D-Arginine. D-Arginine + H2O <=> D-Ornithine + Urea (R02458, EC 3.5.3.10). Catalysed by guanidinobutyrase / D-arginase: speB (FO059_17030).
Cys-Gly <=> Glycine + L-Cysteine. Cys-Gly + H2O <=> L-Cysteine + Glycine (R00899, EC 3.4.11.1, 3.4.11.2). Catalysed by leucyl aminopeptidase: FO059_12050; aminopeptidase N: pepN (FO059_13045), pepN (FO059_16810).
R-S-Cysteinylglycine <=> S-Substituted L-cysteine. R-S-Cysteinylglycine + H2O <=> S-Substituted L-cysteine + Glycine (R04951, EC 3.4.11.1, 3.4.11.2). Catalysed by leucyl aminopeptidase: FO059_12050; aminopeptidase N: pepN.
Glutathione disulfide <=> Glutathione. Hydrogen peroxide + 2 Glutathione <=> Glutathione disulfide + 2 H2O (R00274, EC 1.11.1.9). Catalysed by glutathione peroxidase: FO059_05200.
Nitroalkane <=> Nitrite. Ethylnitronate + Oxygen + Reduced FMN <=> Acetaldehyde + Nitrite + FMN + H2O (R00025, EC 1.13.12.16). Catalysed by nitronate monooxygenase: FO059_12765, FO059_15255.
L-Asparagine <=> L-Aspartate. L-Asparagine + H2O <=> L-Aspartate + Ammonia (R00485, EC 3.5.1.1). Catalysed by L-asparaginase: FO059_02565.
Formamide <=> Ammonia. Formamide + H2O <=> Formate + Ammonia (R00524, EC 3.5.1.49). Catalysed by formamidase: FO059_09680.
L-Asparagine <=> L-Aspartate. ATP + L-Aspartate + L-Glutamine + H2O <=> AMP + Diphosphate + L-Asparagine + L-Glutamate (R00578, EC 6.3.5.4). Catalysed by asparagine synthase (glutamine-hydrolysing): asnB (FO059_12005).
ITP <=> IMP. ITP + H2O <=> IMP + Diphosphate (R00720, EC 3.6.1.66). Catalysed by XTP/dITP diphosphohydrolase: rdgB; nucleoside triphosphate diphosphatase: FO059_06765.
ITP <=> IDP. ATP + IDP <=> ADP + ITP (R00722, EC 2.7.4.6). Catalysed by nucleoside-diphosphate kinase: FO059_12895.
Ethanol <=> Acetaldehyde. Ethanol + NAD+ <=> Acetaldehyde + NADH + H+ (R00754, EC 1.1.1.1). Catalysed by S-(hydroxymethyl)glutathione dehydrogenase / alcohol dehydrogenase: FO059_07865; alcohol dehydrogenase, propanol-preferring: FO059_07045.
Dolichyl phosphate D-mannose <=> GDP-mannose + Dolichyl phosphate. GDP-mannose + Dolichyl phosphate <=> GDP + Dolichyl phosphate D-mannose (R01009, EC 2.4.1.83). Catalysed by dolichol-phosphate mannosyltransferase: FO059_12235.
D-Ribose <=> D-Ribose 5-phosphate. ATP + D-Ribose <=> ADP + D-Ribose 5-phosphate (R01051, EC 2.7.1.15). Catalysed by ribokinase: FO059_10205.
Butanal <=> Butanoyl-CoA. Butanal + CoA + NAD+ <=> Butanoyl-CoA + NADH + H+ (R01172, EC 1.2.1.10). Catalysed by acetaldehyde dehydrogenase: FO059_00400.
O-Acetyl-L-homoserine <=> L-Homocysteine. O-Acetyl-L-homoserine + Hydrogen sulfide <=> L-Homocysteine + Acetate (R01287, EC 2.5.1.49). Catalysed by O-acetylhomoserine (thiol)-lyase: FO059_04470.
5-Methylcytosine <=> Thymine. 5-Methylcytosine + H2O <=> Thymine + Ammonia (R01411, EC 3.5.4.1). Catalysed by cytosine/creatinine deaminase: FO059_06480.
Cob(I)alamin <=> Cobamide coenzyme. ATP + Cob(I)alamin <=> Triphosphate + Cobamide coenzyme (R01492, EC 2.5.1.17). Catalysed by cob(I)alamin adenosyltransferase: FO059_03280, FO059_08120.
Deoxycytidine <=> dCMP. dCMP + H2O <=> Deoxycytidine + Orthophosphate (R01664, EC 3.1.3.5). Catalysed by 5'-nucleotidase: FO059_02300; 5'-nucleotidase: FO059_02595; 5'/3'-nucleotidase: surE.
(R)-S-Lactoylglutathione <=> (R)-Lactate. (R)-S-Lactoylglutathione + H2O <=> Glutathione + (R)-Lactate (R01736, EC 3.1.2.6). Catalysed by hydroxyacylglutathione hydrolase: FO059_09725.
O-Acetyl-L-homoserine <=> L-Homoserine. Acetyl-CoA + L-Homoserine <=> CoA + O-Acetyl-L-homoserine (R01776, EC 2.3.1.31). Catalysed by homoserine O-acetyltransferase/O-succinyltransferase: FO059_04465; homoserine O-succinyltransferase/O-acetyltransferase: metA.
O-Acetyl-L-homoserine <=> L-Homocysteine. O-Acetyl-L-homoserine + Thiosulfate + Thioredoxin + H+ <=> L-Homocysteine + Sulfite + Thioredoxin disulfide + Acetate (R02026). Catalysed by cystathionine gamma-synthase: FO059_06860; O-acetylhomoserine (thiol)-lyase: FO059_04470.
Imidazole-4-acetaldehyde <=> Imidazole-4-acetate. Imidazole-4-acetaldehyde + NAD+ + H2O <=> Imidazole-4-acetate + NADH + H+ (R04065, EC 1.2.1.3). Catalysed by aldehyde dehydrogenase (NAD+): FO059_07870, FO059_15730, FO059_16575.
Nicotinamide-beta-riboside <=> Nicotinamide. Nicotinamide-beta-riboside + Orthophosphate <=> Nicotinamide + alpha-D-Ribose 1-phosphate (R02294, EC 2.4.2.1). Catalysed by purine-nucleoside phosphorylase: FO059_04625.
Nicotinamide-beta-riboside <=> Nicotinamide D-ribonucleotide. Nicotinamide D-ribonucleotide + H2O <=> Nicotinamide-beta-riboside + Orthophosphate (R02323, EC 3.1.3.5). Catalysed by 5'-nucleotidase: FO059_02300; 5'-nucleotidase: FO059_02595; 5'/3'-nucleotidase: surE.
Nicotinamide D-ribonucleotide <=> NAD+. NAD+ + H2O <=> AMP + Nicotinamide D-ribonucleotide (R00103, EC 3.6.1.22, 3.6.1.9). Catalysed by NAD+ diphosphatase: nudC; nucleoside triphosphate diphosphatase: FO059_06765.
Nicotinamide D-ribonucleotide <=> NAD+. ATP + Nicotinamide D-ribonucleotide <=> Diphosphate + NAD+ (R00137, EC 2.7.7.18). Catalysed by nicotinate-nucleotide adenylyltransferase: FO059_12815.
Nicotinamide D-ribonucleotide <=> Nicotinate D-ribonucleotide. Nicotinamide D-ribonucleotide + H2O <=> Nicotinate D-ribonucleotide + Ammonia (R02322, EC 3.5.1.42). Catalysed by nicotinamide-nucleotide amidase: FO059_10345.
Deoxycytidine <=> Deoxyuridine. Deoxycytidine + H2O <=> Deoxyuridine + Ammonia (R02485, EC 3.5.4.5). Catalysed by cytidine deaminase: FO059_04585.
Deoxyuridine <=> dUMP. dUMP + H2O <=> Deoxyuridine + Orthophosphate (R02102, EC 3.1.3.5). Catalysed by 5'-nucleotidase: FO059_02300; 5'-nucleotidase: FO059_02595; 5'/3'-nucleotidase: surE.
Deoxyuridine <=> Uracil. Deoxyuridine + Orthophosphate <=> Uracil + 2-Deoxy-D-ribose 1-phosphate (R02484, EC 2.4.2.4, 2.4.2.1). Catalysed by thymidine phosphorylase: FO059_04590; purine-nucleoside phosphorylase: FO059_04625.
beta-D-Fructose 6-phosphate <=> alpha-D-Glucose 6-phosphate. alpha-D-Glucose 6-phosphate <=> beta-D-Fructose 6-phosphate (R02740, EC 5.3.1.9). Catalysed by glucose-6-phosphate isomerase: FO059_06305.
2-Deoxy-D-ribose 5-phosphate <=> D-Glyceraldehyde 3-phosphate. 2-Deoxy-D-ribose 5-phosphate <=> D-Glyceraldehyde 3-phosphate + Acetaldehyde (R01066, EC 4.1.2.4). Catalysed by deoxyribose-phosphate aldolase: FO059_14340.
2-Deoxy-D-ribose 5-phosphate <=> Deoxyribose. 2-Deoxy-D-ribose 5-phosphate + ADP <=> Deoxyribose + ATP (R02750, EC 2.7.1.15). Catalysed by ribokinase: FO059_10205.
3-Oxoacyl-[acyl-carrier protein] <=> (3R)-3-Hydroxyacyl-[acyl-carrier protein]. (3R)-3-Hydroxyacyl-[acyl-carrier protein] + NADP+ <=> 3-Oxoacyl-[acyl-carrier protein] + NADPH + H+ (R02767, EC 1.1.1.100). Catalysed by 3-oxoacyl-[acyl-carrier protein] reductase: FO059_10725, FO059_15650, FO059_17120, FO059_17570.
UDP-N-acetylmuramoyl-L-alanine <=> UDP-N-acetylmuramoyl-L-alanyl-D-glutamate. ATP + UDP-N-acetylmuramoyl-L-alanine + D-Glutamate <=> ADP + Orthophosphate + UDP-N-acetylmuramoyl-L-alanyl-D-glutamate (R02783, EC 6.3.2.9). Catalysed by UDP-N-acetylmuramoylalanine--D-glutamate ligase: FO059_11785.
UDP-N-acetylmuramoyl-L-alanyl-gamma-D-glutamyl-L-lysine <=> UDPMurNAc(oyl-L-Ala-D-gamma-Glu-L-Lys-D-Ala-D-Ala). ATP + UDP-N-acetylmuramoyl-L-alanyl-gamma-D-glutamyl-L-lysine + D-Alanyl-D-alanine <=> ADP + Orthophosphate + UDPMurNAc(oyl-L-Ala-D-gamma-Glu-L-Lys-D-Ala-D-Ala) (R04573, EC 6.3.2.10). Catalysed by UDP-N-acetylmuramoyl-tripeptide--D-alanyl-D-alanine ligase: FO059_11795.
UDPMurNAc(oyl-L-Ala-D-gamma-Glu-L-Lys-D-Ala-D-Ala) <=> MurAc(oyl-L-Ala-D-gamma-Glu-L-Lys-D-Ala-D-Ala)-diphospho-undecaprenol. UDPMurNAc(oyl-L-Ala-D-gamma-Glu-L-Lys-D-Ala-D-Ala) + di-trans,poly-cis-Undecaprenyl phosphate <=> UMP + MurAc(oyl-L-Ala-D-gamma-Glu-L-Lys-D-Ala-D-Ala)-diphospho-undecaprenol (R05629, EC 2.7.8.13). Catalysed by phospho-N-acetylmuramoyl-pentapeptide-transferase: FO059_11790.
MurAc(oyl-L-Ala-D-gamma-Glu-L-Lys-D-Ala-D-Ala)-diphospho-undecaprenol <=> Undecaprenyl-diphospho-N-acetylmuramoyl-(N-acetylglucosamine)-L-alanyl-gamma-D-glutamyl-L-lysyl-D-alanyl-D-alanine. MurAc(oyl-L-Ala-D-gamma-Glu-L-Lys-D-Ala-D-Ala)-diphospho-undecaprenol + UDP-N-acetyl-alpha-D-glucosamine <=> Undecaprenyl-diphospho-N-acetylmuramoyl-(N-acetylglucosamine)-L-alanyl-gamma-D-glutamyl-L-lysyl-D-alanyl-D-alanine + UDP (R05662, EC 2.4.1.227). Catalysed by UDP-N-acetylglucosamine--N-acetylmuramyl-(pentapeptide) pyrophosphoryl-undecaprenol N-acetylglucosamine transferase: murG.
Undecaprenyl-diphospho-N-acetylmuramoyl-(N-acetylglucosamine)-L-alanyl-gamma-D-glutamyl-L-lysyl-D-alanyl-D-alanine <=> Undecaprenyl-diphospho-N-acetylmuramoyl-(N-acetylglucosamine)-L-alanyl-D-isoglutaminyl-L-lysyl-D-alanyl-D-alanine. ATP + Undecaprenyl-diphospho-N-acetylmuramoyl-(N-acetylglucosamine)-L-alanyl-gamma-D-glutamyl-L-lysyl-D-alanyl-D-alanine + Ammonia <=> ADP + Orthophosphate + Undecaprenyl-diphospho-N-acetylmuramoyl-(N-acetylglucosamine)-L-alanyl-D-isoglutaminyl-L-lysyl-D-alanyl-D-alanine (R05030, EC 6.3.5.13). Catalysed by lipid II isoglutaminyl synthase (glutamine-hydrolysing): FO059_02520; lipid II isoglutaminyl synthase (glutamine-hydrolysing): FO059_02525.
XTP <=> Xanthosine 5'-phosphate. XTP + H2O <=> Xanthosine 5'-phosphate + Diphosphate (R02720, EC 3.6.1.66). Catalysed by XTP/dITP diphosphohydrolase: rdgB.
Pantetheine <=> Pantetheine 4'-phosphate. ATP + Pantetheine <=> ADP + Pantetheine 4'-phosphate (R02971, EC 2.7.1.33). Catalysed by type I pantothenate kinase: FO059_07065; type III pantothenate kinase: FO059_02975.
UDP-N-acetylmuramoyl-L-alanine <=> UDP-N-acetylmuramate. ATP + UDP-N-acetylmuramate + L-Alanine <=> ADP + Orthophosphate + UDP-N-acetylmuramoyl-L-alanine (R03193, EC 6.3.2.8). Catalysed by UDP-N-acetylmuramate--alanine ligase: FO059_11770.
O-Acetyl-L-homoserine <=> L-Cystathionine. O-Acetyl-L-homoserine + L-Cysteine <=> L-Cystathionine + Acetate (R03217, EC 2.5.1.48). Catalysed by cystathionine gamma-synthase: FO059_06860.
4-Trimethylammoniobutanal <=> 4-Trimethylammoniobutanoate. 4-Trimethylammoniobutanal + NAD+ + H2O <=> 4-Trimethylammoniobutanoate + NADH + H+ (R03283, EC 1.2.1.3). Catalysed by aldehyde dehydrogenase (NAD+): FO059_07870, FO059_15730, FO059_16575.
2-Carboxy-2,5-dihydro-5-oxofuran-2-acetate <=> 2-Oxo-2,3-dihydrofuran-5-acetate. 2-Carboxy-2,5-dihydro-5-oxofuran-2-acetate <=> 2-Oxo-2,3-dihydrofuran-5-acetate + CO2 (R03470, EC 4.1.1.44). Catalysed by 4-carboxymuconolactone decarboxylase: FO059_16560.
3'-AMP <=> Adenosine. 3'-AMP + H2O <=> Adenosine + Orthophosphate (R01562, EC 3.1.3.6). Catalysed by 5'/3'-nucleotidase: surE.
3'-UMP <=> Uridine. 3'-UMP + H2O <=> Uridine + Orthophosphate (R01877, EC 3.1.3.6). Catalysed by 5'/3'-nucleotidase: surE.
Carbamate <=> Carbamoyl phosphate. ATP + Carbamate <=> ADP + Carbamoyl phosphate (R01395, EC 6.3.5.5). Catalysed by carbamoyl-phosphate synthase large subunit: carB; carbamoyl-phosphate synthase small subunit: carA.
D-Allose 6-phosphate <=> D-Allulose 6-phosphate (R09030, EC 5.3.1.6). Catalysed by ribose 5-phosphate isomerase B: FO059_13025.
L-Selenocysteine <=> L-Alanine + Hydrogen selenide. L-Selenocysteine + Reduced acceptor <=> Hydrogen selenide + L-Alanine + Acceptor (R03599, EC 4.4.1.16). Catalysed by cysteine desulfurase / selenocysteine lyase: FO059_08920.
Hydrogen selenide <=> Selenophosphoric acid. ATP + Hydrogen selenide + H2O <=> AMP + Selenophosphoric acid + Orthophosphate (R03595, EC 2.7.9.3). Catalysed by selenide, water dikinase: selD (FO059_00920).
Selenophosphoric acid <=> L-Selenocysteinyl-tRNA(Sec). L-Seryl-tRNA(Sec) + Selenophosphoric acid <=> L-Selenocysteinyl-tRNA(Sec) + Orthophosphate (R08219, EC 2.9.1.1). Catalysed by L-seryl-tRNA(Ser) seleniumtransferase: FO059_00930.
Phylloquinone <=> Phylloquinol. Phylloquinone + NADH + H+ <=> Phylloquinol + NAD+ (R03816, EC 1.6.5.2). Catalysed by NAD(P)H dehydrogenase (quinone): FO059_09450.
Glutaminyl-tRNA <=> L-Glutamyl-tRNA(Gln). Glutaminyl-tRNA + L-Glutamate + Orthophosphate + ADP <=> L-Glutamyl-tRNA(Gln) + L-Glutamine + ATP + H2O (R03905, EC 6.3.5.7). Catalysed by aspartyl-tRNA(Asn)/glutamyl-tRNA(Gln) amidotransferase subunit A: FO059_02335, gatA (FO059_11005), FO059_17240; aspartyl-tRNA(Asn)/glutamyl-tRNA(Gln) amidotransferase subunit B: gatB (FO059_10970); aspartyl-tRNA(Asn)/glutamyl-tRNA(Gln) amidotransferase subunit C: gatC (FO059_11010).
3'-CMP <=> Cytidine. 3'-CMP + H2O <=> Cytidine + Orthophosphate (R02370, EC 3.1.3.6). Catalysed by 5'/3'-nucleotidase: surE.
3-Hydroxyisovaleryl-CoA <=> 3-Methylcrotonyl-CoA. 3-Hydroxyisovaleryl-CoA <=> 3-Methylcrotonyl-CoA + H2O (R04137, EC 4.2.1.17). Catalysed by enoyl-CoA hydratase: FO059_05635, FO059_10155, FO059_11090; 3-hydroxyacyl-CoA dehydrogenase / enoyl-CoA hydratase / 3-hydroxybutyryl-CoA epimerase: FO059_05905.
(2S,3S)-3-Hydroxy-2-methylbutanoyl-CoA <=> 2-Methylacetoacetyl-CoA. (2S,3S)-3-Hydroxy-2-methylbutanoyl-CoA + NAD+ <=> 2-Methylacetoacetyl-CoA + NADH + H+ (R04203, EC 1.1.1.35). Catalysed by 3-hydroxyacyl-CoA dehydrogenase / enoyl-CoA hydratase / 3-hydroxybutyryl-CoA epimerase: FO059_05905.
(2S,3S)-3-Hydroxy-2-methylbutanoyl-CoA <=> 2-Methylbut-2-enoyl-CoA. (2S,3S)-3-Hydroxy-2-methylbutanoyl-CoA <=> 2-Methylbut-2-enoyl-CoA + H2O (R04204, EC 4.2.1.17). Catalysed by enoyl-CoA hydratase: FO059_05635, FO059_10155, FO059_11090; 3-hydroxyacyl-CoA dehydrogenase / enoyl-CoA hydratase / 3-hydroxybutyryl-CoA epimerase: FO059_05905.
2-Methylbut-2-enoyl-CoA <=> (S)-2-Methylbutanoyl-CoA. (S)-2-Methylbutanoyl-CoA + Acceptor <=> 2-Methylbut-2-enoyl-CoA + Reduced acceptor (R03172, EC 1.3.8.5, 1.3.8.7). Catalysed by acyl-CoA dehydrogenase: FO059_00220, FO059_01390, FO059_03530, FO059_13605, FO059_17095; short-chain 2-methylacyl-CoA dehydrogenase: FO059_05460.
Phenylpropanoate <=> cis-3-(Carboxy-ethyl)-3,5-cyclo-hexadiene-1,2-diol. Phenylpropanoate + Oxygen + NADH + H+ <=> cis-3-(Carboxy-ethyl)-3,5-cyclo-hexadiene-1,2-diol + NAD+ (R06782, EC 1.14.12.19). Catalysed by 3-phenylpropionate/trans-cinnamate dioxygenase ferredoxin reductase component: FO059_13030.
5-Hydroxyindoleacetaldehyde <=> 5-Hydroxyindoleacetate. 5-Hydroxyindoleacetaldehyde + NAD+ + H2O <=> 5-Hydroxyindoleacetate + H+ + NADH (R04903, EC 1.2.1.3). Catalysed by aldehyde dehydrogenase (NAD+): FO059_07870, FO059_15730, FO059_16575.
L-Selenocysteine <=> L-Selenocystathionine. O-Phosphorylhomoserine + L-Selenocysteine <=> L-Selenocystathionine + Orthophosphate (R04944, EC 2.5.1.48). Catalysed by cystathionine gamma-synthase: FO059_06860.
L-Selenocystathionine <=> Selenohomocysteine. L-Selenocystathionine + H2O <=> Selenohomocysteine + Ammonia + Pyruvate (R04941, EC 4.4.1.13). Catalysed by cysteine-S-conjugate beta-lyase: FO059_09365.
Selenohomocysteine <=> L-Selenomethionine. Selenohomocysteine + 5-Methyltetrahydropteroyltri-L-glutamate <=> L-Selenomethionine + Tetrahydropteroyltri-L-glutamate (R09365, EC 2.1.1.13, 2.1.1.14). Catalysed by 5-methyltetrahydrofolate--homocysteine methyltransferase: metH; 5-methyltetrahydropteroyltriglutamate--homocysteine methyltransferase: metE.
L-Selenomethionine <=> Selenomethionyl-tRNA(Met). ATP + L-Selenomethionine + tRNA(Met) <=> AMP + Diphosphate + Selenomethionyl-tRNA(Met) (R04773, EC 6.1.1.10). Catalysed by methionyl-tRNA synthetase: FO059_06555.
L-Selenocysteine <=> L-Selenocystathionine. O-Succinyl-L-homoserine + L-Selenocysteine <=> L-Selenocystathionine + Succinate (R04946, EC 2.5.1.48). Catalysed by cystathionine gamma-synthase: FO059_06860.
Guanosine 3'-phosphate <=> Guanosine. Guanosine 3'-phosphate + H2O <=> Guanosine + Orthophosphate (R02148, EC 3.1.3.6). Catalysed by 5'/3'-nucleotidase: surE.
trans-3-Chloroacrylic acid <=> trans-3-Chloroallyl aldehyde. trans-3-Chloroallyl aldehyde + H2O <=> trans-3-Chloroacrylic acid + 2 H+ (R05237, EC 1.2.1.3). Catalysed by aldehyde dehydrogenase (NAD+): FO059_07870, FO059_15730, FO059_16575.
trans-3-Chloroallyl aldehyde <=> trans-3-Chloro-2-propene-1-ol. trans-3-Chloro-2-propene-1-ol + NAD+ <=> trans-3-Chloroallyl aldehyde + NADH + H+ (R05233, EC 1.1.1.1). Catalysed by S-(hydroxymethyl)glutathione dehydrogenase / alcohol dehydrogenase: FO059_07865; alcohol dehydrogenase, propanol-preferring: FO059_07045.
cis-3-Chloroacrylic acid <=> cis-3-Chloroallyl aldehyde. cis-3-Chloroallyl aldehyde + H2O <=> cis-3-Chloroacrylic acid + 2 H+ (R05238, EC 1.2.1.3). Catalysed by aldehyde dehydrogenase (NAD+): FO059_07870, FO059_15730, FO059_16575.
cis-3-Chloroallyl aldehyde <=> cis-3-Chloro-2-propene-1-ol. cis-3-Chloro-2-propene-1-ol + NAD+ <=> cis-3-Chloroallyl aldehyde + NADH + H+ (R05234, EC 1.1.1.1). Catalysed by S-(hydroxymethyl)glutathione dehydrogenase / alcohol dehydrogenase: FO059_07865; alcohol dehydrogenase, propanol-preferring: FO059_07045.
Chloroacetic acid <=> Chloroacetaldehyde. Chloroacetaldehyde + NAD+ + H2O <=> Chloroacetic acid + NADH + H+ (R05286, EC 1.2.1.3). Catalysed by aldehyde dehydrogenase (NAD+): FO059_07870, FO059_15730, FO059_16575.
cis-2-Chloro-4-carboxymethylenebut-2-en-1,4-olide <=> 2-Chloromaleylacetate. cis-2-Chloro-4-carboxymethylenebut-2-en-1,4-olide + H2O <=> 2-Chloromaleylacetate (R05511, EC 3.1.1.45). Catalysed by carboxymethylenebutenolidase: FO059_02490.
4'-Hydroxyacetophenone <=> 4-Hydroxyphenyl acetate. 4'-Hydroxyacetophenone + NADPH + H+ + Oxygen <=> 4-Hydroxyphenyl acetate + NADP+ + H2O (R06892, EC 1.14.13.84). Catalysed by 4-hydroxyacetophenone monooxygenase: FO059_17465.
(R)-Lipoate <=> Lipoyl-AMP. ATP + (R)-Lipoate <=> Diphosphate + Lipoyl-AMP (R07770, EC 6.3.1.20). Catalysed by lipoate---protein ligase: FO059_09290.
4-Fluorocatechol <=> 3-Fluoro-cis,cis-muconate. 4-Fluorocatechol + Oxygen <=> 3-Fluoro-cis,cis-muconate (R08115, EC 1.13.11.1). Catalysed by catechol 1,2-dioxygenase: catA.
3-Fluoro-cis,cis-muconate <=> 4-Fluoromuconolactone (R08116, EC 5.5.1.1). Catalysed by muconate cycloisomerase: FO059_13940.
4-Fluoromuconolactone <=> 2-Maleylacetate. 4-Fluoromuconolactone + H2O <=> 2-Maleylacetate + Hydrofluoric acid (R08121, EC 3.1.1.45). Catalysed by carboxymethylenebutenolidase: FO059_02490.
Linamarin <=> Acetone cyanohydrin. Linamarin + H2O <=> Acetone cyanohydrin + beta-D-Glucose (R10040, EC 3.2.1.21). Catalysed by beta-glucosidase: FO059_06750; beta-glucosidase: FO059_05650.
(S)-2-Aminobutanoate <=> 2-Oxobutanoate. (S)-2-Aminobutanoate + 2-Oxoglutarate <=> 2-Oxobutanoate + L-Glutamate (R10991, EC 2.6.1.42). Catalysed by branched-chain amino acid aminotransferase: FO059_12040.
(R)-Lipoate <=> Enzyme N6-(lipoyl)lysine. ATP + (R)-Lipoate + [Lipoyl-carrier protein]-L-lysine <=> Protein N6-(lipoyl)lysine + AMP + Diphosphate (R11143, EC 6.3.1.20). Catalysed by lipoate---protein ligase: FO059_09290.
Triacylated phosphatidyl-myo-inositol tetramannoside <=> Triacylated phosphatidyl-myo-inositol pentamannoside. beta-D-Mannosylphosphodecaprenol + Triacylated phosphatidyl-myo-inositol tetramannoside <=> Decaprenol phosphate + Triacylated phosphatidyl-myo-inositol pentamannoside (R11997, EC 2.4.1.-). Catalysed by alpha-1,2-mannosyltransferase: FO059_07560.
(R)-Lipoate <=> Lipoylprotein. ATP + (R)-Lipoate + Glycine cleavage system H <=> Lipoylprotein + AMP + Diphosphate (R12433, EC 6.3.1.20). Catalysed by lipoate---protein ligase: FO059_09290.
Dihydrolipoate <=> Dihydrolipoyl-AMP. ATP + Dihydrolipoate <=> Dihydrolipoyl-AMP + Diphosphate (R12434). Catalysed by lipoate---protein ligase: FO059_09290.
Bilirubin <=> Biliverdin. Bilirubin + Oxidised coenzyme F420-(gamma-Glu)n <=> Biliverdin + Reduced coenzyme F420-(gamma-Glu)n (R12481, EC 1.3.98.-). Catalysed by F420H(2)-dependent biliverdin reductase: FO059_08585.
Daidzin <=> Daidzein. Daidzin + H2O <=> Daidzein + beta-D-Glucose (R13051, EC 3.2.1.21). Catalysed by beta-glucosidase: FO059_06750; beta-glucosidase: FO059_05650.
2-Aminoethylphosphonate <=> Phosphonoacetaldehyde. 2-Aminoethylphosphonate + Oxygen + H2O <=> Phosphonoacetaldehyde + Ammonia + Hydrogen peroxide (R13389, EC 1.5.3.27). Catalysed by 2-(methylaminoethyl)phosphonate oxidase: FO059_01305.

## Other genes on the map
FO059_04950: nuclear transport factor 2 family protein [K01822; EC 5.3.3.1]
FO059_05695: SgcJ/EcaC family oxidoreductase [K01822; EC 5.3.3.1]
FO059_17810: steroid delta-isomerase [K01822; EC 5.3.3.1]
atpB (FO059_08075): F0F1 ATP synthase subunit [K02108]
FO059_08095: F0F1 ATP synthase subunit alpha [K02111; EC 7.1.2.2, 7.2.2.1]
atpD (FO059_08105): F0F1 ATP synthase subunit beta [K02112; EC 7.1.2.2, 7.2.2.1]
FO059_08090: F0F1 ATP synthase subunit delta [K02113]
FO059_08110: F0F1 ATP synthase subunit epsilon [K02114]
FO059_08100: F0F1 ATP synthase subunit gamma [K02115]
ctaD (FO059_13415): cytochrome c oxidase subunit I [K02274; EC 7.1.1.9]
FO059_12000: cytochrome c oxidase subunit II [K02275; EC 7.1.1.9]
FO059_11970: heme-copper oxidase subunit III [K02276; EC 7.1.1.9]
FO059_11805: penicillin-binding protein 2 [K03587; EC 3.4.16.4]
FO059_07505: FAD-binding protein [K03885; EC 1.6.5.9]
FO059_08335: NAD(P)/FAD-dependent oxidoreductase [K03885; EC 1.6.5.9]
FO059_13495: NAD(P)/FAD-dependent oxidoreductase [K03885; EC 1.6.5.9]
FO059_16870: NAD(P)/FAD-dependent oxidoreductase [K03885; EC 1.6.5.9]
FO059_11975: c-type cytochrome [K03889; EC 7.1.1.8]
FO059_11980: ubiquinol-cytochrome c reductase iron-sulfur subunit [K03890; EC 7.1.1.8]
FO059_11985: cytochrome bc complex cytochrome b subunit [K03891; EC 7.1.1.8]
FO059_00520: penicillin-binding protein 2 [K05364]
dacB (FO059_02900): D-alanyl-D-alanine carboxypeptidase/D-alanyl-D-alanine-endopeptidase [K07259; EC 3.4.16.4, 3.4.21.-]
FO059_01055: M15 family metallopeptidase [K07260; EC 3.4.17.14]
FO059_02210: arabinofuranosyltransferase [K13686; EC 2.4.2.46]
FO059_17760: hypothetical protein [K13686; EC 2.4.2.46]
FO059_02155: hypothetical protein [K13687; EC 2.4.2.-]
FO059_04935: fatty acid desaturase [K22769; EC 1.14.19.-]
FO059_07545: acyl-CoA desaturase [K22769; EC 1.14.19.-]
FO059_16515: acyl-CoA desaturase [K22769; EC 1.14.19.-]
FO059_04930: ferredoxin reductase [K22770]
FO059_16520: ferredoxin reductase [K22770]
FO059_11995: cytochrome c oxidase subunit 4 [K27109; EC 7.1.1.9]
FO059_04800: LytR family transcriptional regulator [K27775]

## Modules complete in this genome
Lysine biosynthesis, DAP dehydrogenase pathway, aspartate => lysine (M00526)
Valine/isoleucine biosynthesis, pyruvate => valine / 2-oxobutanoate => isoleucine (M00019)
Serine biosynthesis, glycerate-3P => serine (M00020)
Cysteine biosynthesis, serine => cysteine (M00021)
Shikimate pathway, phosphoenolpyruvate + erythrose-4P => chorismate (M00022)
GABA (gamma-Aminobutyrate) shunt (M00027)
Tetrahydrofolate biosynthesis, GTP => THF (M00126)
Histidine biosynthesis, PRPP => histidine (M00026)
Ornithine biosynthesis, glutamate => ornithine (M00028)
Methionine degradation (M00035)
De novo purine biosynthesis, PRPP + glutamine => IMP (M00048)
Adenine ribonucleotide biosynthesis, IMP => ADP,ATP (M00049)
Guanine ribonucleotide biosynthesis, IMP => GDP,GTP (M00050)
Pyrimidine ribonucleotide biosynthesis, UMP => UDP/UTP,CDP/CTP (M00052)
Ectoine biosynthesis, aspartate => ectoine (M00033)
Deoxyribonucleotide biosynthesis, ADP/GDP/CDP/UDP => dATP/dGTP/dCTP/dUTP (M00053)
beta-Oxidation, acyl-CoA synthesis (M00086)
Succinate dehydrogenase, prokaryotes (M00149)
Citrate cycle, first carbon oxidation, oxaloacetate => 2-oxoglutarate (M00010)
Citrate cycle, second carbon oxidation, 2-oxoglutarate => oxaloacetate (M00011)
Glycolysis, core module involving three-carbon compounds (M00002)
Gluconeogenesis, oxaloacetate => fructose-6P (M00003)
Pentose phosphate pathway (Pentose phosphate cycle) (M00004)
PRPP biosynthesis, ribose-5P => PRPP (M00005)
Pentose phosphate pathway, oxidative phase, glucose-6P => ribulose-5P (M00006)
Glycolysis (Embden-Meyerhof pathway), glucose => pyruvate (M00001)
NAD biosynthesis, aspartate => quinolinate => NAD (M00115)
Pentose phosphate pathway, non-oxidative phase, fructose-6P => ribose-5P (M00007)
Citrate cycle (TCA cycle, Krebs cycle) (M00009)
Proline biosynthesis, glutamate => proline (M00015)
Lysine biosynthesis, succinyl-DAP pathway, aspartate => lysine (M00016)
Methionine biosynthesis, aspartate => homoserine => methionine (M00017)
Threonine biosynthesis, aspartate => homoserine => threonine (M00018)
Coenzyme A biosynthesis, pantothenate => CoA (M00120)
Lycopene biosynthesis, geranylgeranyl-PP => lycopene (M00097)
Propanoyl-CoA metabolism, propanoyl-CoA => succinyl-CoA (M00741)
Assimilatory sulfate reduction, sulfate => H2S (M00176)
Cytochrome bc1 complex respiratory unit (M00151)
Cytochrome c oxidase, prokaryotes (M00155)
Betaine biosynthesis, choline => betaine (M00555)
Glycine cleavage system (M00621)
Galactose degradation, Leloir pathway, galactose => alpha-D-glucose-1P (M00632)
UDP-Gal biosynthesis, Gal => UDP-Gal (M00554)
Dissimilatory nitrate reduction, nitrate => ammonia (M00530)
Catechol ortho-cleavage, catechol => 3-oxoadipate (M00568)
Isoleucine biosynthesis, threonine => 2-oxobutanoate => isoleucine (M00570)
F-type ATPase, prokaryotes and chloroplasts (M00157)
Phosphate acetyltransferase-acetate kinase pathway, acetyl-CoA => acetate (M00579)
Leucine biosynthesis, 2-oxoisovalerate => 2-oxoisocaproate (M00432)
Fatty acid biosynthesis, elongation (M00083)
Pyruvate oxidation, pyruvate => acetyl-CoA (M00307)
beta-Oxidation (M00087)
Phosphatidylethanolamine (PE) biosynthesis, PA => PS => PE (M00093)
Arginine biosynthesis, ornithine => arginine (M00844)
Siroheme biosynthesis, glutamyl-tRNA => siroheme (M00846)
dTDP-L-Rha biosynthesis, Glc-1P => dTDP-L-Rha (M00793)
Glycogen biosynthesis, glucose-1P => glycogen/starch (M00854)
Lipoic acid biosynthesis, plants and bacteria, octanoyl-ACP => dihydrolipoyl-E2/H (M00881)
Pyrimidine deoxyribonucleotide biosynthesis, UDP => dTTP (M00938)
Heme biosynthesis, bacteria, glutamyl-tRNA => coproporphyrin III => heme (M00926)
UDP-GlcNAc biosynthesis, prokaryotes, Fru-6P => UDP-GlcNAc (M00909)
Pyridoxal phosphate biosynthesis, R5P + glyceraldehyde-3P + glutamine => pyridoxal-P (M00916)
UDP-MurNAc biosynthesis, Fru-6P => UDP-MurNAc (M00995)
Galactofuranan biosynthesis, decaprenyl phosphate + UDP-GlcNAc (+ dTDP-Rha/UDP-Galf) => GL-5 (M00888)
Mycolic acid biosynthesis, meromycolic acid + alpha-carboxyacyl-CoA + trehalose => TMM => TDM/mAGP/GMM (M00887)
UDP-Galf biosynthesis, UDP-Glc => UDP-Galf (M01004)
Methylcitrate cycle (M00982)
GDP-Man biosynthesis, Fru-6P => GDP-Man (M01000)

## Related pathways
Glycolysis / Gluconeogenesis; Citrate cycle (TCA cycle); Pentose phosphate pathway; Pentose and glucuronate interconversions; Fructose and mannose metabolism; Galactose metabolism; Ascorbate and aldarate metabolism; Fatty acid biosynthesis; Fatty acid degradation; Steroid biosynthesis; Ubiquinone and other terpenoid-quinone biosynthesis; Oxidative phosphorylation; Arginine biosynthesis; Purine metabolism; Pyrimidine metabolism; Alanine, aspartate and glutamate metabolism; Glycine, serine and threonine metabolism; Monobactam biosynthesis; Cysteine and methionine metabolism; Valine, leucine and isoleucine degradation; Valine, leucine and isoleucine biosynthesis; Lysine biosynthesis; Lysine degradation; Arginine and proline metabolism; Carbapenem biosynthesis; Histidine metabolism; Tyrosine metabolism; Phenylalanine metabolism; Chlorocyclohexane and chlorobenzene degradation; Benzoate degradation; Fluorobenzoate degradation; Tryptophan metabolism; Phenylalanine, tyrosine and tryptophan biosynthesis; Novobiocin biosynthesis; beta-Alanine metabolism; Taurine and hypotaurine metabolism; Selenocompound metabolism; Cyanoamino acid metabolism; D-Amino acid metabolism; Glutathione metabolism; Starch and sucrose metabolism; Other types of O-glycan biosynthesis; Mannose type O-glycan biosynthesis; Amino sugar and nucleotide sugar metabolism; Streptomycin biosynthesis; Polyketide sugar unit biosynthesis; Acarbose and validamycin biosynthesis; O-Antigen nucleotide sugar biosynthesis; O-Antigen repeat unit biosynthesis; Exopolysaccharide biosynthesis; Peptidoglycan biosynthesis; Teichoic acid biosynthesis; Glycerolipid metabolism; Inositol phosphate metabolism; Glycerophospholipid metabolism; Ether lipid metabolism; alpha-Linolenic acid metabolism; Sphingolipid metabolism; Pyruvate metabolism; Dioxin degradation; Xylene degradation; Toluene degradation; Chloroalkane and chloroalkene degradation; Naphthalene degradation; Aminobenzoate degradation; Glyoxylate and dicarboxylate metabolism; Nitrotoluene degradation; Propanoate metabolism; Styrene degradation; Butanoate metabolism; C5-Branched dibasic acid metabolism; One carbon pool by folate; Methane metabolism; Carbon fixation by Calvin cycle; Other carbon fixation pathways; Thiamine metabolism; Riboflavin metabolism; Vitamin B6 metabolism; Nicotinate and nicotinamide metabolism; Pantothenate and CoA biosynthesis; Biotin metabolism; Lipoic acid metabolism; Folate biosynthesis; Porphyrin metabolism; Terpenoid backbone biosynthesis; Limonene degradation; Carotenoid biosynthesis; Pinene, camphor and geraniol degradation; Nitrogen metabolism; Sulfur metabolism; Caprolactam degradation; Degradation of flavonoids; Steroid degradation; Biosynthesis of various plant secondary metabolites; Biosynthesis of unsaturated fatty acids; Biosynthesis of siderophore group nonribosomal peptides
